FUCDEGRA-NP in an organism or community that the file does not name
Subsystem of 380_genome (pavan-kumar-s/community_modelling), a genome-scale metabolic model of an organism or community that the file does not name. It holds 4 reactions and 5 genes.

- NAD + 1,2-Ethanediol <=> H+ + NADH + Glycolaldehyde in the cytosol. 1,2-Ethanediol:NAD+ oxidoreductase (EC 1.1.1.77), encoded by NODE_16_11571_10432 or NODE_3_194718_195818 or NODE_4_209758_210912 or NODE_5_193803_192709 or NODE_6_270223_272793. KEGG R01781; MetaNetX MNXR107167.
- NAD + 1,2-Propanediol <=> H+ + NADH + L-Lactaldehyde in the cytosol. Propane-1,2-diol:NAD+ oxidoreductase (EC 1.1.1.77), encoded by NODE_16_11571_10432 or NODE_3_194718_195818 or NODE_4_209758_210912 or NODE_5_193803_192709 or NODE_6_270223_272793. KEGG R02257; MetaNetX MNXR107413.
- NAD + (2S)-propane-1,2-diol <=> H+ + NADH + L-Lactaldehyde in the cytosol. (S)-Propane-1,2-diol:NAD+ oxidoreductase (EC 1.1.1.77), encoded by NODE_16_11571_10432 or NODE_3_194718_195818 or NODE_4_209758_210912 or NODE_5_193803_192709 or NODE_6_270223_272793.
- NAD + (R)-1,2-Propanediol <=> H+ + NADH + D-Lactaldehyde in the cytosol. (R)-Propane-1,2-diol:NAD+ oxidoreductase (EC 1.1.1.77), encoded by NODE_16_11571_10432 or NODE_3_194718_195818 or NODE_4_209758_210912 or NODE_5_193803_192709 or NODE_6_270223_272793. KEGG R03080; MetaNetX MNXR95713.

Genes: NODE_16_11571_10432, NODE_3_194718_195818, NODE_4_209758_210912, NODE_5_193803_192709, NODE_6_270223_272793